Cardiolipin Biosynthesis CL(14:0/i-19:0/a-21:0/a-21:0) (SMP0204160, PW205853)

Organism: Homo sapiens
Category: Metabolic

Description
Cardiolipin (CL) is an important component of the inner mitochondrial membrane where it constitutes about 20% of the total lipid composition. It is essential for the optimal function of numerous enzymes that are involved in mitochondrial energy metabolism (Wikipedia). Cardiolipin biosynthesis occurs mainly in the mitochondria, but there also exists an alternative synthesis route for CDP-diacylglycerol that takes place in the endoplasmic reticulum. This second route may supplement this pathway. All membrane-localized enzymes are coloured dark green in the image. First, dihydroxyacetone phosphate (or glycerone phosphate) from glycolysis is used by the cytosolic enzyme glycerol-3-phosphate dehydrogenase [NAD(+)] to synthesize sn-glycerol 3-phosphate. Second, the mitochondrial outer membrane enzyme glycerol-3-phosphate acyltransferase esterifies an acyl-group to the sn-1 position of sn-glycerol 3-phosphate to form 1-acyl-sn-glycerol 3-phosphate (lysophosphatidic acid or LPA). Third, the enzyme 1-acyl-sn-glycerol-3-phosphate acyltransferase converts LPA into phosphatidic acid (PA or 1,2-diacyl-sn-glycerol 3-phosphate) by esterifying an acyl-group to the sn-2 position of the glycerol backbone. PA is then transferred to the inner mitochondrial membrane to continue cardiolipin synthesis. Fourth, magnesium-dependent phosphatidate cytidylyltransferase catalyzes the conversion of PA into CDP-diacylglycerol. Fifth, CDP-diacylglycerol--glycerol-3-phosphate 3-phosphatidyltransferase synthesizes phosphatidylglycerophosphate (PGP). Sixth, phosphatidylglycerophosphatase and protein-tyrosine phosphatase dephosphorylates PGP to form phosphatidylglycerol (PG). Last, cardiolipin synthase catalyzes the synthesis of cardiolipin by transferring a phosphatidyl group from a second CDP-diacylglycerol to PG. It requires a divalent metal cation cofactor.

Reactions among these elements
1. Dihydroxyacetone phosphate + NADH => Glycerol 3-phosphate + NAD; catalyst: Glycerol-3-phosphate dehydrogenase [NAD(+)], cytoplasmic (GPD1)
2. Tetradecanoyl-CoA  + Glycerol 3-phosphate => Coenzyme A + LysoPA(14:0/0:0); catalyst: Glycerol-3-phosphate acyltransferase (GPAM), glycerol-3-phosphate acyltransferase

Proteins
Glycerol-3-phosphate dehydrogenase [NAD(+)], cytoplasmic (GPD1, P21695); 1-Acyl-sn-glycerol-3-phosphate acyltransferase epsilon (AGPAT5, Q9NUQ2); Phosphatidate cytidylyltransferase 2 (CDS2, O95674); CDP-diacylglycerol--glycerol-3-phosphate 3-phosphatidyltransferase, mitochondrial (PGS1, Q32NB8); Phosphatidylglycerophosphatase and protein-tyrosine phosphatase 1 (PTPMT1, Q8WUK0); Cardiolipin synthase (CRLS1, Q9UJA2); Glycerol-3-phosphate acyltransferase

Genes in the diagram
GPAM

Metabolites
CDP-DG(a-21:0/a-21:0); Coenzyme A; Cytidine monophosphate; Cytidine triphosphate; Dihydroxyacetone phosphate; Glycerol 3-phosphate; Hydrogen Ion; Isononadecanoyl-CoA; LysoPA(14:0/0:0); NAD; NADH; PG(16:0/16:0); PGP(14:0/i-19:0); Phosphate; Pyrophosphate; Tetradecanoyl-CoA ; Water

References
PMID 16678169, PMID 21173190, PMID 22409430, PMID 18238778, PMID 16460752, PMID 24549054, PMID 7772607, PMID 14702039, PMID 17974005